ecModel_batch (SysBioChalmers/EnzymeConstrained_humanModels): Fructose and mannose metabolism
Organism: Homo sapiens
83 reactions and 37 genes.

1. HMR_0454, EC 2.7.1.28
   ATP + glyceraldehyde → ADP + GAP + H+  (cytosol)

2. (arm)
   DHAP + glyceraldehyde → pmet_HMR_4356  (cytosol)
   Genes: ALDOC or ALDOB or ALDOA or LOC112694756

3. (No1)
   4.6529e-06 prot_P09972 [extracellular] + pmet_HMR_4356 [cytosol] → fructose-1-phosphate [cytosol]
   Genes: ALDOC

4. (No2)
   4.6529e-06 prot_P05062 [extracellular] + pmet_HMR_4356 [cytosol] → fructose-1-phosphate [cytosol]
   Genes: ALDOB

5. (No3)
   4.6529e-06 prot_P04075 [extracellular] + pmet_HMR_4356 [cytosol] → fructose-1-phosphate [cytosol]
   Genes: ALDOA

6. (arm)
   ATP + mannose → pmet_HMR_4490  (cytosol)
   Genes: HKDC1 or HK1 or HK2 or HK3

7. (No1)
   4.4587e-06 prot_Q2TB90 [extracellular] + pmet_HMR_4490 [cytosol] → ADP [cytosol] + H+ [cytosol] + mannose-6-phosphate [cytosol]
   Genes: HKDC1

8. (arm)
   mannose-6-phosphate → pmet_HMR_4385  (cytosol)
   Genes: POLR3H or PMM1 or ENSG00000140650

9. (No1)
   pmet_HMR_4385 [cytosol] + 6.3131e-05 prot_Q9Y535 [extracellular] → mannose-1-phosphate [cytosol]
   Genes: POLR3H

10. (arm)
   ATP + mannose-1-phosphate → pmet_HMR_4320  (cytosol)
   Genes: FAM20B or FN3KRP or NOL9 or FN3K or FGGY

11. (No1)
   7.7809e-07 prot_O75063 [extracellular] + pmet_HMR_4320 [cytosol] → ADP [cytosol] + D-mannose-1,6-bisphosphate [cytosol] + H+ [cytosol]
   Genes: FAM20B

12. (No2)
   7.7809e-07 prot_Q9HA64 [extracellular] + pmet_HMR_4320 [cytosol] → ADP [cytosol] + D-mannose-1,6-bisphosphate [cytosol] + H+ [cytosol]
   Genes: FN3KRP

13. (No3)
   7.7809e-07 prot_Q5SY16 [extracellular] + pmet_HMR_4320 [cytosol] → ADP [cytosol] + D-mannose-1,6-bisphosphate [cytosol] + H+ [cytosol]
   Genes: NOL9

14. (No4)
   7.7809e-07 prot_Q9H479 [extracellular] + pmet_HMR_4320 [cytosol] → ADP [cytosol] + D-mannose-1,6-bisphosphate [cytosol] + H+ [cytosol]
   Genes: FN3K

15. (No5)
   7.7809e-07 prot_Q96C11 [extracellular] + pmet_HMR_4320 [cytosol] → ADP [cytosol] + D-mannose-1,6-bisphosphate [cytosol] + H+ [cytosol]
   Genes: FGGY

16. (arm)
   GDP + H+ + mannose-1-phosphate → pmet_HMR_4386  (cytosol)
   Genes: GMPPA or RNF123 or GMPPB or AMIGO3

17. (No1)
   pmet_HMR_4386 [cytosol] + 1.418e-06 prot_Q96IJ6 [extracellular] → GDP-mannose [cytosol] + Pi [cytosol]
   Genes: GMPPA

18. (No1)
   GDP-mannose [cytosol] + 0.00034722 prot_O60547 [extracellular] → GDP-4-dehydro-6-deoxy-D-mannose [cytosol] + H2O [cytosol]
   Genes: GMDS

19. (No1)
   GDP-4-dehydro-6-deoxy-D-mannose [cytosol] + H+ [cytosol] + NADH [cytosol] + 0.00037037 prot_Q13630 [extracellular] → GDP-L-fucose [cytosol] + NAD+ [cytosol]
   Genes: GFUS

20. (arm)
   GDP-L-fucose + PPi → pmet_HMR_4401  (cytosol)
   Genes: TNNI3K or FPGT or FPGT-TNNI3K

21. (No1)
   pmet_HMR_4401 [cytosol] + 0.0003268 prot_Q59H18 [extracellular] → GTP [cytosol] + H+ [cytosol] + L-fucose-1-phosphate [cytosol]
   Genes: TNNI3K

22. (reversible) (arm)
   GTP + H+ + L-fucose-1-phosphate → pmet_HMR_4401_REV  (cytosol)
   Genes: TNNI3K or FPGT or FPGT-TNNI3K

23. (reversible) (No1)
   4.6296 prot_Q59H18 [extracellular] + pmet_HMR_4401_REV [cytosol] → GDP-L-fucose [cytosol] + PPi [cytosol]
   Genes: TNNI3K

24. (reversible) (No2)
   0.00011111 prot_O14772 [extracellular] + pmet_HMR_4401_REV [cytosol] → GDP-L-fucose [cytosol] + PPi [cytosol]
   Genes: FPGT

25. (reversible) (No1)
   ADP [cytosol] + H+ [cytosol] + L-fucose-1-phosphate [cytosol] + 0.00073099 prot_Q8N0W3 [extracellular] → 6-deoxy-L-galactose [cytosol] + ATP [cytosol]
   Genes: FCSK

26. HMR_4403, EC 5.3.1.25
   6-deoxy-L-galactose → L-fuculose  (cytosol)

27. (No1)
   6-deoxy-L-galactose [cytosol] + ATP [cytosol] + 0.00073099 prot_Q8N0W3 [extracellular] → ADP [cytosol] + H+ [cytosol] + L-fucose-1-phosphate [cytosol]
   Genes: FCSK

28. (No2)
   pmet_HMR_4401 [cytosol] + 7.716e-05 prot_O14772 [extracellular] → GTP [cytosol] + H+ [cytosol] + L-fucose-1-phosphate [cytosol]
   Genes: FPGT

29. (No1)
   GDP-4-dehydro-6-deoxy-D-mannose [cytosol] + H+ [cytosol] + NADPH [cytosol] + 0.00037037 prot_Q13630 [extracellular] → GDP-L-fucose [cytosol] + NADP+ [cytosol]
   Genes: GFUS

30. (No2)
   pmet_HMR_4386 [cytosol] + 2.4155e-07 prot_Q5XPI4 [extracellular] → GDP-mannose [cytosol] + Pi [cytosol]
   Genes: RNF123

31. (No3)
   pmet_HMR_4386 [cytosol] + 1.418e-06 prot_Q9Y5P6 [extracellular] → GDP-mannose [cytosol] + Pi [cytosol]
   Genes: GMPPB

32. (No4)
   pmet_HMR_4386 [cytosol] + 1.418e-06 prot_Q86WK7 [extracellular] → GDP-mannose [cytosol] + Pi [cytosol]
   Genes: AMIGO3

33. (arm)
   GTP + H+ + mannose-1-phosphate → pmet_HMR_4387  (cytosol)
   Genes: GMPPA or GMPPB or AMIGO3

34. (No1)
   1.418e-06 prot_Q96IJ6 [extracellular] + pmet_HMR_4387 [cytosol] → GDP-mannose [cytosol] + PPi [cytosol]
   Genes: GMPPA

35. (No2)
   1.418e-06 prot_Q9Y5P6 [extracellular] + pmet_HMR_4387 [cytosol] → GDP-mannose [cytosol] + PPi [cytosol]
   Genes: GMPPB

36. (No3)
   1.418e-06 prot_Q86WK7 [extracellular] + pmet_HMR_4387 [cytosol] → GDP-mannose [cytosol] + PPi [cytosol]
   Genes: AMIGO3

37. (No2)
   pmet_HMR_4385 [cytosol] + 6.3131e-05 prot_Q92871 [extracellular] → mannose-1-phosphate [cytosol]
   Genes: PMM1

38. (No3)
   pmet_HMR_4385 [cytosol] + 6.3131e-05 prot_O15305 [extracellular] → mannose-1-phosphate [cytosol]
   Genes: ENSG00000140650

39. (reversible) (No1)
   mannose-6-phosphate [cytosol] + 9.2593e-05 prot_P34949 [extracellular] → fructose-6-phosphate [cytosol]
   Genes: MPI

40. (arm)
   ATP + fructose-6-phosphate → pmet_HMR_4297  (cytosol)
   Genes: PFKFB4 or PFKFB2 or PFKFB1 or PFKFB3

41. (No1)
   pmet_HMR_4297 [cytosol] + 0.0019841 prot_Q16877 [extracellular] → ADP [cytosol] + fructose-2,6-bisphosphate [cytosol] + H+ [cytosol]
   Genes: PFKFB4

42. (arm)
   fructose-2,6-bisphosphate + H2O → pmet_HMR_4706  (cytosol)
   Genes: TIGAR or DLX4 or PFKFB4 or PFKFB2 or PFKFB1 or PFKFB3

43. (No1)
   pmet_HMR_4706 [cytosol] + 0.0027778 prot_Q9NQ88 [extracellular] → fructose-6-phosphate [cytosol] + Pi [cytosol]
   Genes: TIGAR

44. (No1)
   fructose-6-phosphate [cytosol] + 9.2593e-05 prot_P34949 [extracellular] → mannose-6-phosphate [cytosol]
   Genes: MPI

45. (No2)
   pmet_HMR_4706 [cytosol] + 0.00062143 prot_Q92988 [extracellular] → fructose-6-phosphate [cytosol] + Pi [cytosol]
   Genes: DLX4

46. (No3)
   0.00062143 prot_Q16877 [extracellular] + pmet_HMR_4706 [cytosol] → fructose-6-phosphate [cytosol] + Pi [cytosol]
   Genes: PFKFB4

47. (No4)
   0.00062143 prot_O60825 [extracellular] + pmet_HMR_4706 [cytosol] → fructose-6-phosphate [cytosol] + Pi [cytosol]
   Genes: PFKFB2

48. (No5)
   0.00062143 prot_P16118 [extracellular] + pmet_HMR_4706 [cytosol] → fructose-6-phosphate [cytosol] + Pi [cytosol]
   Genes: PFKFB1

49. (No6)
   0.00062143 prot_Q16875 [extracellular] + pmet_HMR_4706 [cytosol] → fructose-6-phosphate [cytosol] + Pi [cytosol]
   Genes: PFKFB3

50. (No2)
   pmet_HMR_4297 [cytosol] + 0.0019841 prot_O60825 [extracellular] → ADP [cytosol] + fructose-2,6-bisphosphate [cytosol] + H+ [cytosol]
   Genes: PFKFB2

51. (No3)
   pmet_HMR_4297 [cytosol] + 0.0019841 prot_P16118 [extracellular] → ADP [cytosol] + fructose-2,6-bisphosphate [cytosol] + H+ [cytosol]
   Genes: PFKFB1

52. (No4)
   pmet_HMR_4297 [cytosol] + 0.0019841 prot_Q16875 [extracellular] → ADP [cytosol] + fructose-2,6-bisphosphate [cytosol] + H+ [cytosol]
   Genes: PFKFB3

53. (No2)
   4.4587e-06 prot_P19367 [extracellular] + pmet_HMR_4490 [cytosol] → ADP [cytosol] + H+ [cytosol] + mannose-6-phosphate [cytosol]
   Genes: HK1

54. (No3)
   4.4587e-06 prot_P52789 [extracellular] + pmet_HMR_4490 [cytosol] → ADP [cytosol] + H+ [cytosol] + mannose-6-phosphate [cytosol]
   Genes: HK2

55. (No4)
   4.4587e-06 prot_P52790 [extracellular] + pmet_HMR_4490 [cytosol] → ADP [cytosol] + H+ [cytosol] + mannose-6-phosphate [cytosol]
   Genes: HK3

56. Aldehyde Reductase, EC 1.1.1.21
   D-glucitol + NAD+ → glucose + H+ + NADH  (cytosol)

57. Aldehyde Reductase (reversible), EC 1.1.1.21
   glucose + H+ + NADH → D-glucitol + NAD+  (cytosol)

58. (No1)
   D-glucitol [cytosol] + NAD+ [cytosol] + 0.00010288 prot_Q00796 [extracellular] → fructose [cytosol] + H+ [cytosol] + NADH [cytosol]
   Genes: SORD

59. (No1)
   ATP [cytosol] + fructose [cytosol] + 2.5025e-05 prot_P50053 [extracellular] → ADP [cytosol] + fructose-1-phosphate [cytosol] + H+ [cytosol]
   Genes: KHK

60. (arm)
   ATP + fructose → pmet_HMR_4318  (cytosol)
   Genes: FAM20B or FN3KRP or NOL9 or FN3K or FGGY

61. (No1)
   7.7809e-07 prot_O75063 [extracellular] + pmet_HMR_4318 [cytosol] → ADP [cytosol] + fructose-3-phosphate [cytosol] + H+ [cytosol]
   Genes: FAM20B

62. (No2)
   7.7809e-07 prot_Q9HA64 [extracellular] + pmet_HMR_4318 [cytosol] → ADP [cytosol] + fructose-3-phosphate [cytosol] + H+ [cytosol]
   Genes: FN3KRP

63. (No3)
   7.7809e-07 prot_Q5SY16 [extracellular] + pmet_HMR_4318 [cytosol] → ADP [cytosol] + fructose-3-phosphate [cytosol] + H+ [cytosol]
   Genes: NOL9

64. (No4)
   7.7809e-07 prot_Q9H479 [extracellular] + pmet_HMR_4318 [cytosol] → ADP [cytosol] + fructose-3-phosphate [cytosol] + H+ [cytosol]
   Genes: FN3K

65. (No5)
   7.7809e-07 prot_Q96C11 [extracellular] + pmet_HMR_4318 [cytosol] → ADP [cytosol] + fructose-3-phosphate [cytosol] + H+ [cytosol]
   Genes: FGGY

66. (arm)
   ATP + fructose → pmet_HMR_4319  (cytosol)
   Genes: HKDC1 or HK1 or HK2 or HK3

67. (No1)
   4.4587e-06 prot_Q2TB90 [extracellular] + pmet_HMR_4319 [cytosol] → ADP [cytosol] + fructose-6-phosphate [cytosol] + H+ [cytosol]
   Genes: HKDC1

68. (No2)
   4.4587e-06 prot_P19367 [extracellular] + pmet_HMR_4319 [cytosol] → ADP [cytosol] + fructose-6-phosphate [cytosol] + H+ [cytosol]
   Genes: HK1

69. (No3)
   4.4587e-06 prot_P52789 [extracellular] + pmet_HMR_4319 [cytosol] → ADP [cytosol] + fructose-6-phosphate [cytosol] + H+ [cytosol]
   Genes: HK2

70. (No4)
   4.4587e-06 prot_P52790 [extracellular] + pmet_HMR_4319 [cytosol] → ADP [cytosol] + fructose-6-phosphate [cytosol] + H+ [cytosol]
   Genes: HK3

71. (reversible) (No1)
   fructose [cytosol] + H+ [cytosol] + NADH [cytosol] + 1.4111e-05 prot_Q00796 [extracellular] → D-glucitol [cytosol] + NAD+ [cytosol]
   Genes: SORD

72. (arm)
   D-glucitol + NADP+ → pmet_HMR_4316  (cytosol)
   Genes: AKR1B1 or AKR1B10

73. (No1)
   1.9425e-06 prot_P15121 [extracellular] + pmet_HMR_4316 [cytosol] → glucose [cytosol] + H+ [cytosol] + NADPH [cytosol]
   Genes: AKR1B1

74. (reversible) (arm)
   glucose + H+ + NADPH → pmet_HMR_4316_REV  (cytosol)
   Genes: AKR1B1 or AKR1B10

75. (reversible) (No1)
   1.9425e-06 prot_P15121 [extracellular] + pmet_HMR_4316_REV [cytosol] → D-glucitol [cytosol] + NADP+ [cytosol]
   Genes: AKR1B1

76. (arm)
   ATP + D-glucitol → pmet_HMR_4317  (cytosol)
   Genes: FAM20B or FN3KRP or NOL9 or FN3K or FGGY

77. (No1)
   pmet_HMR_4317 [cytosol] + 7.7809e-07 prot_O75063 [extracellular] → ADP [cytosol] + H+ [cytosol] + sorbitol-3-phosphate [cytosol]
   Genes: FAM20B

78. (No2)
   pmet_HMR_4317 [cytosol] + 7.7809e-07 prot_Q9HA64 [extracellular] → ADP [cytosol] + H+ [cytosol] + sorbitol-3-phosphate [cytosol]
   Genes: FN3KRP

79. (No3)
   pmet_HMR_4317 [cytosol] + 7.7809e-07 prot_Q5SY16 [extracellular] → ADP [cytosol] + H+ [cytosol] + sorbitol-3-phosphate [cytosol]
   Genes: NOL9

80. (No4)
   pmet_HMR_4317 [cytosol] + 7.7809e-07 prot_Q9H479 [extracellular] → ADP [cytosol] + H+ [cytosol] + sorbitol-3-phosphate [cytosol]
   Genes: FN3K

81. (No5)
   pmet_HMR_4317 [cytosol] + 7.7809e-07 prot_Q96C11 [extracellular] → ADP [cytosol] + H+ [cytosol] + sorbitol-3-phosphate [cytosol]
   Genes: FGGY

82. (reversible) (No2)
   1.5518e-06 prot_O60218 [extracellular] + pmet_HMR_4316_REV [cytosol] → D-glucitol [cytosol] + NADP+ [cytosol]
   Genes: AKR1B10

83. (No2)
   1.1067e-06 prot_O60218 [extracellular] + pmet_HMR_4316 [cytosol] → glucose [cytosol] + H+ [cytosol] + NADPH [cytosol]
   Genes: AKR1B10

Genes: PFKFB4, PFKFB2, PFKFB1, PFKFB3, KHK, SORD, AKR1B1, AKR1B10, FAM20B, FN3KRP, NOL9, FN3K, FGGY, HKDC1, HK1, HK2, HK3, ALDOC, ALDOB, ALDOA, LOC112694756, MPI, POLR3H, PMM1, ENSG00000140650, GMPPA, RNF123, GMPPB, AMIGO3, GMDS, GFUS, TNNI3K, FPGT, FPGT-TNNI3K, FCSK, TIGAR, DLX4